# Biosynthesis of amino acids - Treponema ruminis
KEGG pathway tri01230
Organism: Treponema ruminis (Prokaryotes > Bacteria > Spirochaetota > Treponema)
Projected from a reference pathway through KEGG orthologs, so not all of it need apply to this organism.
Class: Pathway map

Valine/isoleucine biosynthesis, pyruvate => valine / 2-oxobutanoate => isoleucine (module M00019, complete in this genome)
1) Pyruvate => (S)-2-Acetolactate. (S)-2-Acetolactate + CO2 <=> 2 Pyruvate (R00226, EC 2.2.1.6). Catalysed by acetolactate synthase I/II/III large subunit: ilvB (DYE50_03470), ilvB (DYE50_06935); acetolactate synthase I/III small subunit: DYE50_11630.
2) (S)-2-Acetolactate <=> 3-Hydroxy-3-methyl-2-oxobutanoic acid (R05071, EC 1.1.1.86). Catalysed by ketol-acid reductoisomerase: DYE50_08245.
3) 3-Hydroxy-3-methyl-2-oxobutanoic acid => (R)-2,3-Dihydroxy-3-methylbutanoate. (R)-2,3-Dihydroxy-3-methylbutanoate + NADP+ <=> 3-Hydroxy-3-methyl-2-oxobutanoic acid + NADPH + H+ (R04440, EC 1.1.1.86). Catalysed by ketol-acid reductoisomerase: DYE50_08245.
- Alternative to steps 2-3: (S)-2-Acetolactate => (R)-2,3-Dihydroxy-3-methylbutanoate. (R)-2,3-Dihydroxy-3-methylbutanoate + NADP+ <=> (S)-2-Acetolactate + NADPH + H+ (R04439, EC 1.1.1.86). Catalysed by ketol-acid reductoisomerase: DYE50_08245.
4) (R)-2,3-Dihydroxy-3-methylbutanoate => 3-Methyl-2-oxobutanoic acid. (R)-2,3-Dihydroxy-3-methylbutanoate <=> 3-Methyl-2-oxobutanoic acid + H2O (R04441, EC 4.2.1.9). Catalysed by dihydroxy-acid dehydratase: ilvD (DYE50_03450), ilvD (DYE50_11950).
5) 3-Methyl-2-oxobutanoic acid <=> L-Valine. L-Valine + 2-Oxoglutarate <=> 3-Methyl-2-oxobutanoic acid + L-Glutamate (R01214, EC 2.6.1.42). Catalysed by branched-chain amino acid aminotransferase: DYE50_02155.
6) New starting compound: 2-Oxobutanoate => (S)-2-Aceto-2-hydroxybutanoate. Pyruvate + 2-Oxobutanoate <=> (S)-2-Aceto-2-hydroxybutanoate + CO2 (R08648, EC 2.2.1.6). Catalysed by acetolactate synthase I/II/III large subunit: ilvB; acetolactate synthase I/III small subunit: DYE50_11630.
7) (S)-2-Aceto-2-hydroxybutanoate <=> (R)-3-Hydroxy-3-methyl-2-oxopentanoate (R05069, EC 1.1.1.86). Catalysed by ketol-acid reductoisomerase: DYE50_08245.
8) (R)-3-Hydroxy-3-methyl-2-oxopentanoate => (R)-2,3-Dihydroxy-3-methylpentanoate. (R)-2,3-Dihydroxy-3-methylpentanoate + NADP+ <=> (R)-3-Hydroxy-3-methyl-2-oxopentanoate + NADPH + H+ (R05068, EC 1.1.1.86). Catalysed by ketol-acid reductoisomerase: DYE50_08245.
9) (R)-2,3-Dihydroxy-3-methylpentanoate => (S)-3-Methyl-2-oxopentanoic acid. (R)-2,3-Dihydroxy-3-methylpentanoate <=> (S)-3-Methyl-2-oxopentanoic acid + H2O (R05070, EC 4.2.1.9). Catalysed by dihydroxy-acid dehydratase: ilvD.
10) (S)-3-Methyl-2-oxopentanoic acid <=> L-Isoleucine. L-Isoleucine + 2-Oxoglutarate <=> (S)-3-Methyl-2-oxopentanoic acid + L-Glutamate (R02199, EC 2.6.1.42). Catalysed by branched-chain amino acid aminotransferase: DYE50_02155.

Methionine biosynthesis, aspartate => homoserine => methionine (module M00017, complete in this genome)
1) L-Aspartate => 4-Phospho-L-aspartate. ATP + L-Aspartate <=> ADP + 4-Phospho-L-aspartate (R00480, EC 2.7.2.4). Catalysed by aspartate kinase: DYE50_08895, DYE50_12440; bifunctional aspartokinase / homoserine dehydrogenase 1: DYE50_11450.
2) 4-Phospho-L-aspartate => L-Aspartate 4-semialdehyde. L-Aspartate 4-semialdehyde + Orthophosphate + NADP+ <=> 4-Phospho-L-aspartate + NADPH + H+ (R02291, EC 1.2.1.11). Catalysed by aspartate-semialdehyde dehydrogenase: asd (DYE50_09450).
3) L-Aspartate 4-semialdehyde => L-Homoserine. L-Homoserine + NAD+ <=> L-Aspartate 4-semialdehyde + NADH + H+ (R01773, EC 1.1.1.3). Catalysed by bifunctional aspartokinase / homoserine dehydrogenase 1: DYE50_11450. Alternatively: L-Homoserine + NADP+ <=> L-Aspartate 4-semialdehyde + NADPH + H+ (R01775, EC 1.1.1.3). Catalysed by bifunctional aspartokinase / homoserine dehydrogenase 1: DYE50_11450.
4) L-Homoserine => O-Succinyl-L-homoserine. Succinyl-CoA + L-Homoserine <=> CoA + O-Succinyl-L-homoserine (R01777, EC 2.3.1.46). Catalysed by homoserine O-succinyltransferase/O-acetyltransferase: DYE50_08470.
5) O-Succinyl-L-homoserine => L-Cystathionine. O-Succinyl-L-homoserine + L-Cysteine <=> L-Cystathionine + Succinate (R03260, EC 2.5.1.48). Catalysed by cystathionine gamma-synthase: DYE50_08610.
6) From the product of step 3: L-Homoserine => O-Phospho-L-homoserine. ATP + L-Homoserine <=> ADP + O-Phospho-L-homoserine (R01771, EC 2.7.1.39). Catalysed by phosphoserine / homoserine phosphotransferase: DYE50_08650.
7) O-Phospho-L-homoserine => L-Cystathionine. Reaction R13363. No gene is listed for this step.
8) L-Cystathionine => L-Homocysteine. L-Cystathionine + H2O <=> L-Homocysteine + Ammonia + Pyruvate (R01286, EC 4.4.1.13). Catalysed by cysteine-S-conjugate beta-lyase: DYE50_08600.
9) L-Homocysteine => L-Methionine. 5-Methyltetrahydrofolate + L-Homocysteine <=> Tetrahydrofolate + L-Methionine (R00946, EC 2.1.1.13). Catalysed by 5-methyltetrahydrofolate--homocysteine methyltransferase: DYE50_01025.

Shikimate pathway, phosphoenolpyruvate + erythrose-4P => chorismate (module M00022, complete in this genome)
1) Phosphoenolpyruvate + D-Erythrose 4-phosphate => 2-Dehydro-3-deoxy-D-arabino-heptonate 7-phosphate. Phosphoenolpyruvate + D-Erythrose 4-phosphate + H2O <=> 2-Dehydro-3-deoxy-D-arabino-heptonate 7-phosphate + Orthophosphate (R01826, EC 2.5.1.54). Catalysed by 3-deoxy-7-phosphoheptulonate synthase: aroF (DYE50_08625), aroF (DYE50_11480).
2) 2-Dehydro-3-deoxy-D-arabino-heptonate 7-phosphate => 3-Dehydroquinate. 2-Dehydro-3-deoxy-D-arabino-heptonate 7-phosphate <=> 3-Dehydroquinate + Orthophosphate (R03083, EC 4.2.3.4). Catalysed by 3-dehydroquinate synthase: DYE50_09860.
3) 3-Dehydroquinate => 3-Dehydroshikimate. 3-Dehydroquinate <=> 3-Dehydroshikimate + H2O (R03084, EC 4.2.1.10). Catalysed by 3-dehydroquinate dehydratase / shikimate dehydrogenase: DYE50_02355.
4) 3-Dehydroshikimate => Shikimate. Shikimate + NADP+ <=> 3-Dehydroshikimate + NADPH + H+ (R02413, EC 1.1.1.25). Catalysed by 3-dehydroquinate dehydratase / shikimate dehydrogenase: DYE50_02355.
5) Shikimate => Shikimate 3-phosphate. ATP + Shikimate <=> ADP + Shikimate 3-phosphate (R02412, EC 2.7.1.71). Catalysed by shikimate kinase: DYE50_01880, DYE50_11070, DYE50_11080, DYE50_11085.
6) Shikimate 3-phosphate => 5-O-(1-Carboxyvinyl)-3-phosphoshikimate. Phosphoenolpyruvate + Shikimate 3-phosphate <=> Orthophosphate + 5-O-(1-Carboxyvinyl)-3-phosphoshikimate (R03460, EC 2.5.1.19). Catalysed by 3-phosphoshikimate 1-carboxyvinyltransferase: aroA (DYE50_08540).
7) 5-O-(1-Carboxyvinyl)-3-phosphoshikimate => Chorismate. 5-O-(1-Carboxyvinyl)-3-phosphoshikimate <=> Chorismate + Orthophosphate (R01714, EC 4.2.3.5). Catalysed by chorismate synthase: DYE50_08390.

Tryptophan biosynthesis, chorismate => tryptophan (module M00023, complete in this genome)
1) Chorismate => Anthranilate. Chorismate + Ammonia <=> Anthranilate + Pyruvate + H2O (R00985, EC 4.1.3.27). Catalysed by anthranilate synthase component I: DYE50_02360; anthranilate synthase/phosphoribosyltransferase: DYE50_02365. Alternatively: Chorismate + L-Glutamine <=> Anthranilate + Pyruvate + L-Glutamate (R00986, EC 4.1.3.27). Catalysed by anthranilate synthase component I: DYE50_02360; anthranilate synthase/phosphoribosyltransferase: DYE50_02365.
2) Anthranilate => N-(5-Phospho-D-ribosyl)anthranilate. N-(5-Phospho-D-ribosyl)anthranilate + Diphosphate <=> Anthranilate + 5-Phospho-alpha-D-ribose 1-diphosphate (R01073, EC 2.4.2.18). Catalysed by anthranilate synthase/phosphoribosyltransferase: DYE50_02365.
3) N-(5-Phospho-D-ribosyl)anthranilate <=> 1-(2-Carboxyphenylamino)-1-deoxy-D-ribulose 5-phosphate (R03509, EC 5.3.1.24). Catalysed by indole-3-glycerol phosphate synthase / phosphoribosylanthranilate isomerase: DYE50_02375.
4) 1-(2-Carboxyphenylamino)-1-deoxy-D-ribulose 5-phosphate => Indoleglycerol phosphate. 1-(2-Carboxyphenylamino)-1-deoxy-D-ribulose 5-phosphate <=> Indoleglycerol phosphate + CO2 + H2O (R03508, EC 4.1.1.48). Catalysed by indole-3-glycerol phosphate synthase / phosphoribosylanthranilate isomerase: DYE50_02375.
5) Indoleglycerol phosphate => L-Tryptophan. L-Serine + Indoleglycerol phosphate <=> L-Tryptophan + D-Glyceraldehyde 3-phosphate + H2O (R02722, EC 4.2.1.20). Catalysed by tryptophan synthase alpha chain: trpA (DYE50_02385); tryptophan synthase beta chain: trpB (DYE50_02380); tryptophan synthase beta chain: DYE50_07160.

Ornithine biosynthesis, glutamate => ornithine (module M00028, complete in this genome)
1) L-Glutamate => N-Acetyl-L-glutamate. Acetyl-CoA + L-Glutamate <=> CoA + N-Acetyl-L-glutamate (R00259, EC 2.3.1.1). Catalysed by glutamate N-acetyltransferase / amino-acid N-acetyltransferase: DYE50_08580; amino-acid N-acetyltransferase: argA (DYE50_00345).
2) N-Acetyl-L-glutamate => N-Acetyl-L-glutamate 5-phosphate. ATP + N-Acetyl-L-glutamate <=> ADP + N-Acetyl-L-glutamate 5-phosphate (R02649, EC 2.7.2.8). Catalysed by acetylglutamate kinase: argB (DYE50_08585).
3) N-Acetyl-L-glutamate 5-phosphate => N-Acetyl-L-glutamate 5-semialdehyde. N-Acetyl-L-glutamate 5-semialdehyde + Orthophosphate + NADP+ <=> N-Acetyl-L-glutamate 5-phosphate + NADPH + H+ (R03443, EC 1.2.1.38). Catalysed by N-acetyl-gamma-glutamyl-phosphate reductase: argC (DYE50_00350).
4) N-Acetyl-L-glutamate 5-semialdehyde => N-Acetylornithine. N-Acetylornithine + 2-Oxoglutarate <=> N-Acetyl-L-glutamate 5-semialdehyde + L-Glutamate (R02283, EC 2.6.1.11). Catalysed by acetylornithine/N-succinyldiaminopimelate aminotransferase: DYE50_10975.
5) N-Acetylornithine => L-Ornithine. N-Acetylornithine + L-Glutamate <=> L-Ornithine + N-Acetyl-L-glutamate (R02282, EC 2.3.1.35). Catalysed by glutamate N-acetyltransferase / amino-acid N-acetyltransferase: DYE50_08580.

Serine biosynthesis, glycerate-3P => serine (module M00020, complete in this genome)
1) 3-Phospho-D-glycerate <=> 3-Phosphonooxypyruvate. 3-Phospho-D-glycerate + NAD+ <=> 3-Phosphonooxypyruvate + NADH + H+ (R01513, EC 1.1.1.95). Catalysed by D-3-phosphoglycerate dehydrogenase / 2-oxoglutarate reductase: DYE50_10940.
2) 3-Phosphonooxypyruvate <=> O-Phospho-L-serine. O-Phospho-L-serine + 2-Oxoglutarate <=> 3-Phosphonooxypyruvate + L-Glutamate (R04173, EC 2.6.1.52). Catalysed by phosphoserine aminotransferase: DYE50_10945.
3) O-Phospho-L-serine => L-Serine. O-Phospho-L-serine + H2O <=> L-Serine + Orthophosphate (R00582, EC 3.1.3.3). Catalysed by phosphoserine / homoserine phosphotransferase: DYE50_08650.

Citrate cycle, first carbon oxidation, oxaloacetate => 2-oxoglutarate (module M00010, complete in this genome)
1) Oxaloacetate + Acetyl-CoA => Citrate. Citrate + CoA <=> Acetyl-CoA + H2O + Oxaloacetate (R00351, EC 2.3.3.5). Catalysed by 2-methylcitrate synthase: DYE50_08670.
2) Citrate => Isocitrate. Citrate <=> cis-Aconitate + H2O (R01325, EC 4.2.1.3). Catalysed by aconitate hydratase A / 2-methylisocitrate dehydratase: DYE50_06920. Then: Isocitrate <=> cis-Aconitate + H2O (R01900, EC 4.2.1.3). Catalysed by aconitate hydratase A / 2-methylisocitrate dehydratase: DYE50_06920. Alternatively: Citrate <=> Isocitrate (R01324, EC 4.2.1.3). Catalysed by aconitate hydratase A / 2-methylisocitrate dehydratase: DYE50_06920.
3) Isocitrate => 2-Oxoglutarate. Isocitrate + NADP+ <=> Oxalosuccinate + NADPH + H+ (R01899, EC 1.1.1.42). Catalysed by isocitrate dehydrogenase: DYE50_09830. Then: Oxalosuccinate <=> 2-Oxoglutarate + CO2 (R00268, EC 1.1.1.42). Catalysed by isocitrate dehydrogenase: DYE50_09830. Alternatively: Isocitrate + NADP+ <=> 2-Oxoglutarate + CO2 + NADPH + H+ (R00267, EC 1.1.1.42). Catalysed by isocitrate dehydrogenase: DYE50_09830.

Arginine biosynthesis, ornithine => arginine (module M00844, complete in this genome)
1) Carbamoyl phosphate + L-Ornithine => L-Citrulline. Carbamoyl phosphate + L-Ornithine <=> Orthophosphate + L-Citrulline (R01398, EC 2.1.3.3). Catalysed by ornithine carbamoyltransferase: argF (DYE50_04120).
2) L-Citrulline + L-Aspartate => N-(L-Arginino)succinate. ATP + L-Citrulline + L-Aspartate <=> AMP + Diphosphate + N-(L-Arginino)succinate (R01954, EC 6.3.4.5). Catalysed by argininosuccinate synthase: DYE50_11560.
3) N-(L-Arginino)succinate => L-Arginine + Fumarate. N-(L-Arginino)succinate <=> Fumarate + L-Arginine (R01086, EC 4.3.2.1). Catalysed by argininosuccinate lyase: argH (DYE50_10125).

Cysteine biosynthesis, serine => cysteine (module M00021, complete in this genome)
1) L-Serine => O-Acetyl-L-serine. L-Serine + Acetyl-CoA <=> O-Acetyl-L-serine + CoA (R00586, EC 2.3.1.30). Catalysed by serine O-acetyltransferase: DYE50_02405.
2) O-Acetyl-L-serine + Hydrogen sulfide => L-Cysteine. O-Acetyl-L-serine + Hydrogen sulfide <=> L-Cysteine + Acetate (R00897, EC 2.5.1.47). Catalysed by cysteine synthase: DYE50_08590, DYE50_10980.

Lysine biosynthesis, DAP aminotransferase pathway, aspartate => lysine (module M00527, partly present)
1) L-Aspartate => 4-Phospho-L-aspartate. Reaction R00480 (DYE50_08895, DYE50_12440, DYE50_11450), as in step 1 of module M00017.
2) 4-Phospho-L-aspartate => L-Aspartate 4-semialdehyde. Reaction R02291 (asd), as in step 2 of module M00017.
3) L-Aspartate 4-semialdehyde => (2S,4S)-4-Hydroxy-2,3,4,5-tetrahydrodipicolinate. L-Aspartate 4-semialdehyde + Pyruvate <=> (2S,4S)-4-Hydroxy-2,3,4,5-tetrahydrodipicolinate + H2O (R10147, EC 4.3.3.7). Catalysed by 4-hydroxy-tetrahydrodipicolinate synthase: DYE50_09455.
4) (2S,4S)-4-Hydroxy-2,3,4,5-tetrahydrodipicolinate => 2,3,4,5-Tetrahydrodipicolinate. 2,3,4,5-Tetrahydrodipicolinate + NAD+ + H2O <=> (2S,4S)-4-Hydroxy-2,3,4,5-tetrahydrodipicolinate + NADH + H+ (R04198, EC 1.17.1.8). Catalysed by 4-hydroxy-tetrahydrodipicolinate reductase: dapB (DYE50_08910). Alternatively: 2,3,4,5-Tetrahydrodipicolinate + NADP+ + H2O <=> (2S,4S)-4-Hydroxy-2,3,4,5-tetrahydrodipicolinate + NADPH + H+ (R04199, EC 1.17.1.8). Catalysed by 4-hydroxy-tetrahydrodipicolinate reductase: dapB.
5) 2,3,4,5-Tetrahydrodipicolinate => LL-2,6-Diaminoheptanedioate. LL-2,6-Diaminoheptanedioate + 2-Oxoglutarate <=> 2,3,4,5-Tetrahydrodipicolinate + L-Glutamate + H2O (R07613, EC 2.6.1.83). Catalysed by LL-diaminopimelate aminotransferase: DYE50_07875.
6) LL-2,6-Diaminoheptanedioate => meso-2,6-Diaminoheptanedioate. Reaction R02735. No gene is listed for this step.
7) meso-2,6-Diaminoheptanedioate => L-Lysine. meso-2,6-Diaminoheptanedioate <=> L-Lysine + CO2 (R00451, EC 4.1.1.20). Catalysed by diaminopimelate decarboxylase: lysA (DYE50_09505).

Glycolysis, core module involving three-carbon compounds (module M00002, partly present)
1) Glycerone phosphate <=> D-Glyceraldehyde 3-phosphate. D-Glyceraldehyde 3-phosphate <=> Glycerone phosphate (R01015, EC 5.3.1.1). Catalysed by triosephosphate isomerase (TIM): DYE50_08795.
2) D-Glyceraldehyde 3-phosphate <=> 3-Phospho-D-glyceroyl phosphate. D-Glyceraldehyde 3-phosphate + Orthophosphate + NAD+ <=> 3-Phospho-D-glyceroyl phosphate + NADH + H+ (R01061, EC 1.2.1.12). Catalysed by glyceraldehyde 3-phosphate dehydrogenase (phosphorylating): gap (DYE50_08750).
3) 3-Phospho-D-glyceroyl phosphate <=> 3-Phospho-D-glycerate. ATP + 3-Phospho-D-glycerate <=> ADP + 3-Phospho-D-glyceroyl phosphate (R01512, EC 2.7.2.3). Catalysed by phosphoglycerate kinase: DYE50_08790.
4) 3-Phospho-D-glycerate <=> 2-Phospho-D-glycerate. 2-Phospho-D-glycerate <=> 3-Phospho-D-glycerate (R01518, EC 5.4.2.11, 5.4.2.12). Catalysed by 2,3-bisphosphoglycerate-dependent phosphoglycerate mutase: DYE50_00325; 2,3-bisphosphoglycerate-independent phosphoglycerate mutase: DYE50_10880.
5) 2-Phospho-D-glycerate <=> Phosphoenolpyruvate. 2-Phospho-D-glycerate <=> Phosphoenolpyruvate + H2O (R00658, EC 4.2.1.11). Catalysed by enolase 1/2/3: DYE50_04020.
6) Phosphoenolpyruvate => Pyruvate. Reaction R00200. No gene is listed for this step.

Pentose phosphate pathway, non-oxidative phase, fructose-6P => ribose-5P (module M00007, partly present)
1) D-Fructose 6-phosphate + D-Glyceraldehyde 3-phosphate <=> D-Erythrose 4-phosphate + D-Xylulose 5-phosphate (R01067, EC 2.2.1.1). Catalysed by transketolase: tkt (DYE50_02250).
2) D-Erythrose 4-phosphate + D-Fructose 6-phosphate <=> Sedoheptulose 7-phosphate + D-Glyceraldehyde 3-phosphate. Reaction R08575. No gene is listed for this step.
3) Sedoheptulose 7-phosphate + D-Glyceraldehyde 3-phosphate <=> D-Ribose 5-phosphate + D-Xylulose 5-phosphate (R01641, EC 2.2.1.1). Catalysed by transketolase: tkt.
4) D-Xylulose 5-phosphate <=> D-Ribulose 5-phosphate. D-Ribulose 5-phosphate <=> D-Xylulose 5-phosphate (R01529, EC 5.1.3.1). Catalysed by ribulose-phosphate 3-epimerase: rpe (DYE50_08205).
5) D-Ribulose 5-phosphate <=> D-Ribose 5-phosphate. D-Ribose 5-phosphate <=> D-Ribulose 5-phosphate (R01056, EC 5.3.1.6). Catalysed by ribose 5-phosphate isomerase A: DYE50_02350.

Tyrosine biosynthesis, chorismate => HPP => tyrosine (module M00025, partly present)
1) Chorismate <=> Prephenate (R01715, EC 5.4.99.5). Catalysed by chorismate mutase: DYE50_06700.
2) Prephenate => 3-(4-Hydroxyphenyl)pyruvate. Prephenate + NAD+ <=> 3-(4-Hydroxyphenyl)pyruvate + CO2 + NADH + H+ (R01728, EC 1.3.1.12). Catalysed by prephenate dehydrogenase: DYE50_11235.
3) 3-(4-Hydroxyphenyl)pyruvate => L-Tyrosine. L-Tyrosine + 2-Oxoglutarate <=> 3-(4-Hydroxyphenyl)pyruvate + L-Glutamate (R00734, EC 2.6.1.1, 2.6.1.9). Catalysed by histidinol-phosphate aminotransferase: hisC (DYE50_07970); aspartate aminotransferase: DYE50_04815.

Isoleucine biosynthesis, pyruvate => 2-oxobutanoate (module M00535, partly present)
1) Pyruvate => (R)-2-Methylmalate. Reaction R07399. No gene is listed for this step.
2) (R)-2-Methylmalate => 2-Methylmaleate. (R)-2-Methylmalate <=> 2-Methylmaleate + H2O (R03896, EC 4.2.1.35). Catalysed by 3-isopropylmalate/(R)-2-methylmalate dehydratase large subunit: DYE50_04990; 3-isopropylmalate/(R)-2-methylmalate dehydratase small subunit: DYE50_04985.
3) 2-Methylmaleate => D-erythro-3-Methylmalate. 2-Methylmaleate + H2O <=> D-erythro-3-Methylmalate (R03898, EC 4.2.1.35). Catalysed by 3-isopropylmalate/(R)-2-methylmalate dehydratase large subunit: DYE50_04990; 3-isopropylmalate/(R)-2-methylmalate dehydratase small subunit: DYE50_04985.
4) D-erythro-3-Methylmalate => 2-Oxobutanoate. 2-Oxobutanoate + CO2 + NADH + H+ <=> D-erythro-3-Methylmalate + NAD+ (R00994, EC 1.1.1.85). Catalysed by 3-isopropylmalate dehydrogenase: leuB (DYE50_09240).

Cysteine biosynthesis, methionine => cysteine (module M00609, partly present)
1) L-Methionine => S-Adenosyl-L-methionine. Orthophosphate + Diphosphate + S-Adenosyl-L-methionine <=> ATP + L-Methionine + H2O (R00177, EC 2.5.1.6). Catalysed by S-adenosylmethionine synthetase: DYE50_00695.
2) S-Adenosyl-L-methionine => S-Adenosyl-L-homocysteine. Reaction R10404. No gene is listed for this step.
3) S-Adenosyl-L-homocysteine => S-Ribosyl-L-homocysteine. S-Adenosyl-L-homocysteine + H2O <=> S-Ribosyl-L-homocysteine + Adenine (R00194, EC 3.2.2.9). Catalysed by adenosylhomocysteine nucleosidase: DYE50_12460.
4) S-Ribosyl-L-homocysteine => L-Homocysteine. S-Ribosyl-L-homocysteine <=> (S)-4,5-Dihydroxypentane-2,3-dione + L-Homocysteine (R01291, EC 4.4.1.21). Catalysed by S-ribosylhomocysteine lyase: DYE50_12455.
5) L-Homocysteine => L-Cystathionine. Reaction R10305. No gene is listed for this step.
6) L-Cystathionine => L-Cysteine. Reaction R01001. No gene is listed for this step.

Formaldehyde assimilation, ribulose monophosphate pathway (module M00345, partly present)
1) D-Ribulose 5-phosphate + Formaldehyde <=> D-arabino-Hex-3-ulose 6-phosphate. Reaction R05338. No gene is listed for this step.
2) D-arabino-Hex-3-ulose 6-phosphate <=> D-Fructose 6-phosphate. Reaction R05339. No gene is listed for this step.
3) D-Fructose 6-phosphate <=> D-Fructose 1,6-bisphosphate. ATP + D-Fructose 6-phosphate <=> ADP + D-Fructose 1,6-bisphosphate (R00756, EC 2.7.1.11). Catalysed by ATP-dependent phosphofructokinase / diphosphate-dependent phosphofructokinase: DYE50_00880.
4) D-Fructose 1,6-bisphosphate <=> D-Glyceraldehyde 3-phosphate. D-Fructose 1,6-bisphosphate <=> Glycerone phosphate + D-Glyceraldehyde 3-phosphate (R01068, EC 4.1.2.13). Catalysed by fructose-bisphosphate aldolase, class II: DYE50_03495, DYE50_12010.

Further reactions
- N-Succinyl-2-L-amino-6-oxoheptanedioate => N-Succinyl-LL-2,6-diaminoheptanedioate. N-Succinyl-LL-2,6-diaminoheptanedioate + 2-Oxoglutarate <=> N-Succinyl-2-L-amino-6-oxoheptanedioate + L-Glutamate (R04475, EC 2.6.1.17). Catalysed by acetylornithine/N-succinyldiaminopimelate aminotransferase: DYE50_10975.
- L-Arginine => L-Ornithine + Urea. L-Arginine + H2O <=> L-Ornithine + Urea (R00551, EC 3.5.3.1). Catalysed by arginase: rocF (DYE50_00590).
- O-Phospho-L-homoserine => L-Threonine. O-Phospho-L-homoserine + H2O <=> L-Threonine + Orthophosphate (R01466, EC 4.2.3.1). Catalysed by threonine synthase: DYE50_06765, DYE50_10840.
- Phenylpyruvate => L-Phenylalanine. L-Phenylalanine + 2-Oxoglutarate <=> Phenylpyruvate + L-Glutamate (R00694, EC 2.6.1.1, 2.6.1.9). Catalysed by histidinol-phosphate aminotransferase: hisC; aspartate aminotransferase: DYE50_04815.
- D-Ribose 5-phosphate => 5-Phospho-alpha-D-ribose 1-diphosphate. ATP + D-Ribose 5-phosphate <=> AMP + 5-Phospho-alpha-D-ribose 1-diphosphate (R01049, EC 2.7.6.1). Catalysed by ribose-phosphate pyrophosphokinase: DYE50_09305, DYE50_09615.
- 5-Phospho-alpha-D-ribose 1-diphosphate => 1-(5-Phospho-D-ribosyl)-ATP. 1-(5-Phospho-D-ribosyl)-ATP + Diphosphate <=> ATP + 5-Phospho-alpha-D-ribose 1-diphosphate (R01071, EC 2.4.2.17). Catalysed by ATP phosphoribosyltransferase: hisG (DYE50_01130).
- D-erythro-1-(Imidazol-4-yl)glycerol 3-phosphate => 3-(Imidazol-4-yl)-2-oxopropyl phosphate. D-erythro-1-(Imidazol-4-yl)glycerol 3-phosphate <=> 3-(Imidazol-4-yl)-2-oxopropyl phosphate + H2O (R03457, EC 4.2.1.19). Catalysed by imidazoleglycerol-phosphate dehydratase: DYE50_01135.
- 3-(Imidazol-4-yl)-2-oxopropyl phosphate => L-Histidinol phosphate. L-Histidinol phosphate + 2-Oxoglutarate <=> 3-(Imidazol-4-yl)-2-oxopropyl phosphate + L-Glutamate (R03243, EC 2.6.1.9). Catalysed by histidinol-phosphate aminotransferase: hisC.
- L-Histidinol phosphate => L-Histidinol. L-Histidinol phosphate + H2O <=> L-Histidinol + Orthophosphate (R03013, EC 3.1.3.15). Catalysed by histidinol-phosphatase (PHP family): DYE50_03010.
- 3-Methyl-2-oxobutanoic acid => alpha-Isopropylmalate. alpha-Isopropylmalate + CoA <=> Acetyl-CoA + 3-Methyl-2-oxobutanoic acid + H2O (R01213, EC 2.3.3.13). Catalysed by 2-isopropylmalate synthase: leuA (DYE50_09335), DYE50_10210.
- alpha-Isopropylmalate => (2R,3S)-3-Isopropylmalate. (2R,3S)-3-Isopropylmalate <=> alpha-Isopropylmalate (R10170, EC 4.2.1.33). Catalysed by 3-isopropylmalate/(R)-2-methylmalate dehydratase large subunit: DYE50_04990; 3-isopropylmalate/(R)-2-methylmalate dehydratase small subunit: DYE50_04985.
- (2R,3S)-3-Isopropylmalate => 4-Methyl-2-oxopentanoate. (2R,3S)-3-Isopropylmalate + NAD+ <=> 4-Methyl-2-oxopentanoate + CO2 + NADH + H+ (R10052, EC 1.1.1.85). Catalysed by 3-isopropylmalate dehydrogenase: leuB.
- L-Aspartate <=> Oxaloacetate. L-Aspartate + 2-Oxoglutarate <=> Oxaloacetate + L-Glutamate (R00355, EC 2.6.1.1). Catalysed by aspartate aminotransferase: DYE50_04815.
- L-Aspartate => L-Asparagine. ATP + L-Aspartate + Ammonia <=> AMP + Diphosphate + L-Asparagine (R00483, EC 6.3.1.1). Catalysed by aspartate--ammonia ligase: DYE50_08680.
- L-Glutamate => L-Glutamine. ATP + L-Glutamate + Ammonia <=> ADP + Orthophosphate + L-Glutamine (R00253, EC 6.3.1.2). Catalysed by glutamine synthetase: DYE50_03550.
- L-Glutamine => L-Glutamate. 2 L-Glutamate + NADP+ <=> L-Glutamine + 2-Oxoglutarate + NADPH + H+ (R00114, EC 1.4.1.13). Catalysed by glutamate synthase (NADPH) large chain: DYE50_03615; glutamate synthase (NADPH) small chain: DYE50_03610, DYE50_09900, DYE50_12375.
- L-Threonine <=> Glycine. L-Threonine <=> Glycine + Acetaldehyde (R00751, EC 4.1.2.48). Catalysed by threonine aldolase: DYE50_02895.
- Glycine <=> L-Serine. 5,10-Methylenetetrahydrofolate + Glycine + H2O <=> Tetrahydrofolate + L-Serine (R00945, EC 2.1.2.1). Catalysed by glycine hydroxymethyltransferase: DYE50_10720.
- O-Phospho-L-serine => L-Cysteine. O-Phospho-L-serine + Hydrogen sulfide <=> L-Cysteine + Orthophosphate (R07274, EC 2.5.1.47). Catalysed by cysteine synthase: DYE50_08590, DYE50_10980.
- L-Leucine <=> 4-Methyl-2-oxopentanoate. L-Leucine + 2-Oxoglutarate <=> 4-Methyl-2-oxopentanoate + L-Glutamate (R01090, EC 2.6.1.42). Catalysed by branched-chain amino acid aminotransferase: DYE50_02155.

Modules complete in this genome
- Valine/isoleucine biosynthesis, pyruvate => valine / 2-oxobutanoate => isoleucine (M00019)
- Serine biosynthesis, glycerate-3P => serine (M00020)
- Cysteine biosynthesis, serine => cysteine (M00021)
- Shikimate pathway, phosphoenolpyruvate + erythrose-4P => chorismate (M00022)
- Tryptophan biosynthesis, chorismate => tryptophan (M00023)
- Ornithine biosynthesis, glutamate => ornithine (M00028)
- Citrate cycle, first carbon oxidation, oxaloacetate => 2-oxoglutarate (M00010)
- PRPP biosynthesis, ribose-5P => PRPP (M00005)
- Methionine biosynthesis, aspartate => homoserine => methionine (M00017)
- Threonine biosynthesis, aspartate => homoserine => threonine (M00018)
- Leucine biosynthesis, 2-oxoisovalerate => 2-oxoisocaproate (M00432)
- Arginine biosynthesis, ornithine => arginine (M00844)
